Anaplerotic Reactions in an organism or community that the file does not name
Subsystem of A_ferroxidans_model (morganerobert/MEMOTE-scores-Microbacterium-sp.CGR1-Acidithiobacillus-ferroxidans), a genome-scale metabolic model of an organism or community that the file does not name. It holds 3 reactions.
The model file names no subsystems; reactions are grouped by the subsystem or pathway that their identifiers have in BiGG, VMH, KEGG or MetaCyc, so a group may be only a fragment of its pathway.

reaction | equation | compartment | EC | gene rule | PMID
MALS: malate synthase | H2O + Acetyl-CoA + Glyoxylate → H+ + CoA + L-Malate | cytoplasm | 2.3.3.9 | - | -
PPA: inorganic diphosphatase | H2O + Pyrophosphate → H+ + 2 Orthophosphate | cytoplasm | 3.6.1.1 | - | -
PPC: phosphoenolpyruvate carboxylase | H2O + CO2 + Phosphoenolpyruvate → H+ + Orthophosphate + Oxaloacetate | cytoplasm | 4.1.1.31 | - | -